EMBL GEMs Campylobacter jejuni isolate W1: Oxidative Phosphorylation
Organism: Campylobacter jejuni isolate W1
11 reactions and 8 genes.
The model file names no subsystems; reactions are grouped by the subsystem or pathway that their identifiers have in BiGG, VMH, KEGG or MetaCyc, so a group may be only a fragment of its pathway.

1. Calcium transport via ABC system, EC 3.6.3.8
   ATP [cytosol] + H2O [cytosol] + Calcium [extracellular space] => ADP [cytosol] + Calcium [cytosol] + H+ [cytosol] + Phosphate [cytosol]

2. Cytochrome oxidase bd (ubiquinol-8: 2 protons)
   2 H+ [cytosol] + 0.5 O2 [cytosol] + Ubiquinol-8 [cytosol] => H2O [cytosol] + Ubiquinone-8 [cytosol] + 2 H+ [extracellular space]
   Genes: WP_087725941.1 and WP_087725943.1

3. Cytochrome oxidase bd (ubiquinol-8: 2 protons) (periplasm)
   2 H+ [cytosol] + 0.5 O2 [cytosol] + Ubiquinol-8 [cytosol] => H2O [cytosol] + Ubiquinone-8 [cytosol] + 2 H+ [periplasm]
   Genes: WP_087725941.1 and WP_087725943.1

4. L-Lactate dehydrogenase (ubiquinone), EC 1.1.2.3
   L-Lactate + Ubiquinone-8 => Pyruvate + Ubiquinol-8  (cytosol)
   Genes: WP_087723394.1 and WP_087723396.1 and WP_087723398.1

5. NADPH Quinone Reductase (Ubiquinone-8)
   H+ + NADPH + Ubiquinone-8 => NADP+ + Ubiquinol-8  (cytosol)
   Genes: WP_087723390.1

6. Thioredoxin reductase (NADPH), EC 1.8.1.9
   H+ + NADPH + Oxidized thioredoxin => NADP+ + Reduced thioredoxin  (cytosol)

7. L-Lactate dehydrogenase (menaquinone), EC 1.1.2.3
   L-Lactate + Menaquinone 8 => Menaquinol 8 + Pyruvate  (cytosol)
   Genes: WP_087723394.1 and WP_087723396.1 and WP_087723398.1

8. Trimethylamine N-oxide reductase (menaquinol 8)
   Menaquinol 8 [cytosol] + H+ [extracellular space] + Trimethylamine N-oxide [extracellular space] => Menaquinone 8 [cytosol] + H2O [extracellular space] + Trimethylamine [extracellular space]
   Genes: WP_087724041.1 and WP_087724172.1

9. NADPH Quinone Reductase (Menaquinone-8)
   H+ + Menaquinone 8 + NADPH => Menaquinol 8 + NADP+  (cytosol)
   Genes: WP_087723390.1

10. NADPH Quinone Reductase (2-Demethylmenaquinone-8)
   2-Demethylmenaquinone 8 + H+ + NADPH => 2-Demethylmenaquinol 8 + NADP+  (cytosol)
   Genes: WP_087723390.1

11. Trimethylamine N-oxide reductase (demethylmenaquinol 8)
   2-Demethylmenaquinol 8 [cytosol] + H+ [extracellular space] + Trimethylamine N-oxide [extracellular space] => 2-Demethylmenaquinone 8 [cytosol] + H2O [extracellular space] + Trimethylamine [extracellular space]
   Genes: WP_087724041.1 and WP_087724172.1